D-galacturonate degradation I in an organism or community that the file does not name
Subsystem of Coproplasma_stercoravium_corn_gapFilled_adapted (ParkinsonLab/Chicken_microbiome), a genome-scale metabolic model of an organism or community that the file does not name. It holds 5 reactions and 7 genes.

1. ATP:2-dehydro-3-deoxy-D-gluconate 6-phosphotransferase (rxn01123_c0), EC 2.7.1.178, 2.7.1.45
   ATP + 2-keto-3-deoxygluconate -> H+ + ADP + 2-Keto-3-deoxy-6-phosphogluconate  (cytosol)
   Genes: k141_1137_329_1312 or k141_404_3375_2353

2. 2-dehydro-3-deoxy-D-gluconate-6-phosphate D-glyceraldehyde-3-phosphate-lyase (rxn03884_c0), EC 4.1.2.55, 4.1.2.14
   2-Keto-3-deoxy-6-phosphogluconate <-> Pyruvate + Glyceraldehyde3-phosphate  (cytosol)
   Genes: k141_338_1669_2274

3. 2-dehydro-3-deoxy-D-galactonate-6-phosphate D-glyceraldehyde-3-phosphate-lyase (pyruvate-forming) (rxn00783_c0), EC 4.1.2.55, 4.1.2.14
   2-Dehydro-3-deoxy-D-galactonate 6-phosphate <-> Pyruvate + Glyceraldehyde3-phosphate  (cytosol)
   Genes: k141_338_1669_2274

4. D-4-Hydroxy-2-oxoglutarate glyoxylate-lyase (rxn15044_c0), EC 4.1.1.112, 4.1.1.3, 7.2.4.2
   (2R)-2-hydroxy-4-oxopentanedioate <-> Pyruvate + Glyoxalate  (cytosol)
   Genes: ((k141_1214_125_1288 or k141_1351_4027_2858) and k141_1649_1382_225 and k141_785_762_1493) or k141_338_1669_2274

5. ATP:2-dehydro-3-deoxy-D-gluconate 6-phosphotransferase (rxn15220_c0), EC 2.7.1.178, 2.7.1.45
   ATP + 2-keto-3-deoxygluconate -> H+ + ADP + 2-Dehydro-3-deoxy-D-galactonate 6-phosphate  (cytosol)
   Genes: k141_1137_329_1312 or k141_404_3375_2353